Transport in Desulfofarcimen acetoxidans DSM 771
Subsystem of KBase model GCF_000024205.1, a genome-scale metabolic model of Desulfofarcimen acetoxidans DSM 771. It holds 42 reactions and 33 genes.
The model file names no subsystems; reactions are grouped by the subsystem or pathway that their identifiers have in BiGG, VMH, KEGG or MetaCyc, so a group may be only a fragment of its pathway.

- H2O [cytosol] + ATP [cytosol] + Pb [cytosol] => ADP [cytosol] + Phosphate [cytosol] + H+ [cytosol] + Pb [extracellular space]. Lead (Pb+2) ABC transporter, encoded by DTOX_RS12465 and DTOX_RS10240.
- H2O [cytosol] + ATP [cytosol] + L-alanylglycine [extracellular space] => ADP [cytosol] + Phosphate [cytosol] + H+ [cytosol] + L-alanylglycine [cytosol]. oligopeptide-transporting ATPase (EC 3.6.3.23, 3.A.1.5.-), encoded by (DTOX_RS01890 and DTOX_RS02655 and DTOX_RS02225) or (DTOX_RS01790 and DTOX_RS01880) or (DTOX_RS01885 and DTOX_RS01785 and DTOX_RS02230 and DTOX_RS02650 and DTOX_RS01905) or (DTOX_RS01840 and DTOX_RS17350) or (DTOX_RS02245 and DTOX_RS01680 and DTOX_RS01760).
- H2O [cytosol] + ATP [cytosol] + ala-L-Thr-L [extracellular space] => ADP [cytosol] + Phosphate [cytosol] + H+ [cytosol] + ala-L-Thr-L [cytosol]. Dipeptide transport via ABC system (ala-thr) (EC 3.A.1.5.-), encoded by (DTOX_RS01890 and DTOX_RS02655 and DTOX_RS02225) or (DTOX_RS01790 and DTOX_RS01880) or (DTOX_RS01885 and DTOX_RS01785 and DTOX_RS02230 and DTOX_RS02650 and DTOX_RS01905) or (DTOX_RS01840 and DTOX_RS17350) or (DTOX_RS02245 and DTOX_RS01680 and DTOX_RS01760).
- PPi [cytosol] + H+ [cytosol] => PPi [extracellular space] + H+ [extracellular space]. phosphate ABC transporter permease protein, encoded by DTOX_RS11675.
- H2O [cytosol] + ATP [cytosol] + ala-L-glu-L [extracellular space] => ADP [cytosol] + Phosphate [cytosol] + H+ [cytosol] + ala-L-glu-L [cytosol]. Dipeptide transport via ABC system (ala-glu) (EC 3.A.1.5.-), encoded by (DTOX_RS01890 and DTOX_RS02655 and DTOX_RS02225) or (DTOX_RS01790 and DTOX_RS01880) or (DTOX_RS01885 and DTOX_RS01785 and DTOX_RS02230 and DTOX_RS02650 and DTOX_RS01905) or (DTOX_RS01840 and DTOX_RS17350) or (DTOX_RS01680 and DTOX_RS02245 and DTOX_RS01760).
- H2O [cytosol] + ATP [cytosol] + Cys-Gly [extracellular space] => ADP [cytosol] + Phosphate [cytosol] + H+ [cytosol] + Cys-Gly [cytosol]. oligopeptide-transporting ATPase (EC 3.6.3.23, 3.A.1.5.-), encoded by (DTOX_RS01890 and DTOX_RS02655 and DTOX_RS02225) or (DTOX_RS01790 and DTOX_RS01880) or (DTOX_RS01885 and DTOX_RS01785 and DTOX_RS02230 and DTOX_RS02650 and DTOX_RS01905) or (DTOX_RS01840 and DTOX_RS17350) or (DTOX_RS01680 and DTOX_RS02245 and DTOX_RS01760).
- NH3 [extracellular space] <=> NH3 [cytosol]. Ammonia transport via diffusion, encoded by DTOX_RS04885 and DTOX_RS00180.
- H2O [cytosol] + ATP [cytosol] + Gly-Met [extracellular space] => ADP [cytosol] + Phosphate [cytosol] + H+ [cytosol] + Gly-Met [cytosol]. oligopeptide-transporting ATPase (EC 3.6.3.23, 3.A.1.5.-), encoded by (DTOX_RS01890 and DTOX_RS02655 and DTOX_RS02225) or (DTOX_RS01790 and DTOX_RS01880) or (DTOX_RS01885 and DTOX_RS01785 and DTOX_RS02230 and DTOX_RS02650 and DTOX_RS01905) or (DTOX_RS01840 and DTOX_RS17350) or (DTOX_RS02245 and DTOX_RS01680 and DTOX_RS01760).
- H2O [cytosol] + ATP [cytosol] + ala-L-asp-L [extracellular space] => ADP [cytosol] + Phosphate [cytosol] + H+ [cytosol] + ala-L-asp-L [cytosol]. oligopeptide-transporting ATPase (EC 3.6.3.23, 3.A.1.5.-), encoded by (DTOX_RS01890 and DTOX_RS02655 and DTOX_RS02225) or (DTOX_RS01790 and DTOX_RS01880) or (DTOX_RS01885 and DTOX_RS01785 and DTOX_RS02230 and DTOX_RS02650 and DTOX_RS01905) or (DTOX_RS01840 and DTOX_RS17350) or (DTOX_RS01680 and DTOX_RS02245 and DTOX_RS01760).
- H2O [cytosol] + ATP [cytosol] + Gly-Phe [extracellular space] => ADP [cytosol] + Phosphate [cytosol] + H+ [cytosol] + Gly-Phe [cytosol]. Gly-Phe ABC transporters (EC 3.A.1.5.-), encoded by (DTOX_RS01890 and DTOX_RS02655 and DTOX_RS02225) or (DTOX_RS01790 and DTOX_RS01880) or (DTOX_RS01885 and DTOX_RS01785 and DTOX_RS02230 and DTOX_RS02650 and DTOX_RS01905) or (DTOX_RS01840 and DTOX_RS17350) or (DTOX_RS01680 and DTOX_RS02245 and DTOX_RS01760).
- H2O [cytosol] + ATP [cytosol] + Butyro-betaine [extracellular space] => ADP [cytosol] + Phosphate [cytosol] + H+ [cytosol] + Butyro-betaine [cytosol]. Butyro-betaine ABC transport, encoded by DTOX_RS02505 and DTOX_RS02535 and DTOX_RS02530.
- H2O [cytosol] + ATP [cytosol] + Gly-Cys [extracellular space] => ADP [cytosol] + Phosphate [cytosol] + H+ [cytosol] + Gly-Cys [cytosol]. Gly-Cys ABC transporters (EC 3.A.1.5.-), encoded by (DTOX_RS01890 and DTOX_RS02655 and DTOX_RS02225) or (DTOX_RS01790 and DTOX_RS01880) or (DTOX_RS01885 and DTOX_RS01785 and DTOX_RS02230 and DTOX_RS02650 and DTOX_RS01905) or (DTOX_RS01840 and DTOX_RS17350) or (DTOX_RS01680 and DTOX_RS02245 and DTOX_RS01760).
- H+ [extracellular space] + XAN [extracellular space] <=> H+ [cytosol] + XAN [cytosol]. Xanthine ion-coupled transport (EC 2.A.40.-.-), encoded by DTOX_RS03740.
- H2O [cytosol] + ATP [cytosol] + Gly-Gln [extracellular space] => ADP [cytosol] + Phosphate [cytosol] + H+ [cytosol] + Gly-Gln [cytosol]. oligopeptide-transporting ATPase (EC 3.6.3.23, 3.A.1.5.-), encoded by (DTOX_RS01890 and DTOX_RS02655 and DTOX_RS02225) or (DTOX_RS01790 and DTOX_RS01880) or (DTOX_RS01885 and DTOX_RS01785 and DTOX_RS02230 and DTOX_RS02650 and DTOX_RS01905) or (DTOX_RS01840 and DTOX_RS17350) or (DTOX_RS01760 and DTOX_RS02245 and DTOX_RS01680).
- H2O [cytosol] + ATP [cytosol] + Vitamin B12r [extracellular space] => ADP [cytosol] + Phosphate [cytosol] + H+ [cytosol] + Vitamin B12r [cytosol]. ATP phosphohydrolase (vitamin B12-importing) (EC 3.6.3.33), encoded by DTOX_RS02730 and DTOX_RS02685 and DTOX_RS02735.
- H2O [cytosol] + ATP [cytosol] + Thyminose [extracellular space] => ADP [cytosol] + Phosphate [cytosol] + H+ [cytosol] + Thyminose [cytosol]. monosaccharide-transporting ATPase (EC 3.6.3.17), encoded by DTOX_RS13715.
- Phosphate [cytosol] + H+ [cytosol] => Phosphate [extracellular space] + H+ [extracellular space]. Inorganic phosphate transporter (EC 2.A.20.-.-), encoded by DTOX_RS11675.
- H2O [cytosol] + ATP [cytosol] + Gly-Tyr [extracellular space] => ADP [cytosol] + Phosphate [cytosol] + H+ [cytosol] + Gly-Tyr [cytosol]. Gly-Try ABC transporters (EC 3.A.1.5.-), encoded by (DTOX_RS01890 and DTOX_RS02655 and DTOX_RS02225) or (DTOX_RS01790 and DTOX_RS01880) or (DTOX_RS01885 and DTOX_RS01785 and DTOX_RS02230 and DTOX_RS02650 and DTOX_RS01905) or (DTOX_RS01840 and DTOX_RS17350) or (DTOX_RS02245 and DTOX_RS01680 and DTOX_RS01760).
- Co2+ [cytosol] <=> Co2+ [extracellular space]. cobalt transport in/out via permease (no H+), encoded by DTOX_RS15250.
- H2O [cytosol] + ATP [cytosol] + ARSENOBETAINE [extracellular space] => ADP [cytosol] + Phosphate [cytosol] + H+ [cytosol] + ARSENOBETAINE [cytosol]. arsenobetaine transport in via ABC system, encoded by DTOX_RS02505 and DTOX_RS02535 and DTOX_RS02530.
- H2O [cytosol] + ATP [cytosol] + Ala-Leu [extracellular space] => ADP [cytosol] + Phosphate [cytosol] + H+ [cytosol] + Ala-Leu [cytosol]. oligopeptide-transporting ATPase (EC 3.6.3.23, 3.A.1.5.-), encoded by (DTOX_RS01890 and DTOX_RS02655 and DTOX_RS02225) or (DTOX_RS01790 and DTOX_RS01880) or (DTOX_RS01885 and DTOX_RS01785 and DTOX_RS02230 and DTOX_RS02650 and DTOX_RS01905) or (DTOX_RS01840 and DTOX_RS17350) or (DTOX_RS01760 and DTOX_RS02245 and DTOX_RS01680).
- H2O [cytosol] + ATP [cytosol] + gly-asp-L [extracellular space] => ADP [cytosol] + Phosphate [cytosol] + H+ [cytosol] + gly-asp-L [cytosol]. oligopeptide-transporting ATPase (EC 3.6.3.23), encoded by (DTOX_RS01890 and DTOX_RS02655 and DTOX_RS02225) or (DTOX_RS01790 and DTOX_RS01880) or (DTOX_RS01885 and DTOX_RS01785 and DTOX_RS02230 and DTOX_RS02650 and DTOX_RS01905) or (DTOX_RS01840 and DTOX_RS17350) or (DTOX_RS02245 and DTOX_RS01680 and DTOX_RS01760).
- H+ [extracellular space] + HYXN [extracellular space] <=> H+ [cytosol] + HYXN [cytosol]. Hypoxanthine ion-coupled transport, encoded by DTOX_RS03540.
- H2O [cytosol] + ATP [cytosol] + gly-pro-L [extracellular space] => ADP [cytosol] + Phosphate [cytosol] + H+ [cytosol] + gly-pro-L [cytosol]. Dipeptide transport via ABC system (gly-pro-L) (EC 3.A.1.5.-), encoded by (DTOX_RS01890 and DTOX_RS02655 and DTOX_RS02225) or (DTOX_RS01790 and DTOX_RS01880) or (DTOX_RS01885 and DTOX_RS01785 and DTOX_RS02230 and DTOX_RS02650 and DTOX_RS01905) or (DTOX_RS01840 and DTOX_RS17350) or (DTOX_RS01760 and DTOX_RS02245 and DTOX_RS01680).
- Sulfate [extracellular space] + H+ [extracellular space] <=> Sulfate [cytosol] + H+ [cytosol]. sulfate transport in via proton symport (EC 2.A.53.-.-), encoded by DTOX_RS04710.
- H2O [cytosol] + ATP [cytosol] + D-Ribose [cytosol] => ADP [cytosol] + Phosphate [cytosol] + H+ [cytosol] + D-Ribose [extracellular space]. D-ribose transport out via ABC system (EC 3.A.1.2.-), encoded by DTOX_RS13715.
- H2O [cytosol] + ATP [cytosol] + Gly-Leu [extracellular space] => ADP [cytosol] + Phosphate [cytosol] + H+ [cytosol] + Gly-Leu [cytosol]. Gly-Leu ABC transporters (EC 3.A.1.5.-), encoded by (DTOX_RS01890 and DTOX_RS02655 and DTOX_RS02225) or (DTOX_RS01790 and DTOX_RS01880) or (DTOX_RS01885 and DTOX_RS01785 and DTOX_RS02230 and DTOX_RS02650 and DTOX_RS01905) or (DTOX_RS01840 and DTOX_RS17350) or (DTOX_RS02245 and DTOX_RS01680 and DTOX_RS01760).
- H2O [cytosol] + ATP [cytosol] + BIOT [extracellular space] => ADP [cytosol] + Phosphate [cytosol] + H+ [cytosol] + BIOT [cytosol]. Biotin ABC transporter, encoded by DTOX_RS20905 and DTOX_RS01210.
- O2 [extracellular space] <=> O2 [cytosol]. O2 transport via diffusion, no gene assigned.
- H2O [cytosol] + ATP [cytosol] + Vitamin B12 [extracellular space] => ADP [cytosol] + Phosphate [cytosol] + H+ [cytosol] + Vitamin B12 [cytosol]. Vitamin ABC transport, encoded by DTOX_RS02730 and DTOX_RS02685 and DTOX_RS02735.
- H2O [cytosol] + ATP [cytosol] + gly-glu-L [extracellular space] => ADP [cytosol] + Phosphate [cytosol] + H+ [cytosol] + gly-glu-L [cytosol]. Dipeptide transport via ABC system (gly-glu), encoded by (DTOX_RS01890 and DTOX_RS02655 and DTOX_RS02225) or (DTOX_RS01790 and DTOX_RS01880) or (DTOX_RS01885 and DTOX_RS01785 and DTOX_RS02230 and DTOX_RS02650 and DTOX_RS01905) or (DTOX_RS01840 and DTOX_RS17350) or (DTOX_RS01680 and DTOX_RS02245 and DTOX_RS01760).
- H2O [cytosol] + ATP [cytosol] + Ala-Gln [extracellular space] => ADP [cytosol] + Phosphate [cytosol] + H+ [cytosol] + Ala-Gln [cytosol]. oligopeptide-transporting ATPase (EC 3.6.3.23, 3.A.1.5.-), encoded by (DTOX_RS01890 and DTOX_RS02655 and DTOX_RS02225) or (DTOX_RS01790 and DTOX_RS01880) or (DTOX_RS01885 and DTOX_RS01785 and DTOX_RS02230 and DTOX_RS02650 and DTOX_RS01905) or (DTOX_RS01840 and DTOX_RS17350) or (DTOX_RS01680 and DTOX_RS02245 and DTOX_RS01760).
- H2O [cytosol] + ATP [cytosol] + met-L-ala-L [extracellular space] => ADP [cytosol] + Phosphate [cytosol] + H+ [cytosol] + met-L-ala-L [cytosol]. Dipeptide transport via ABC system (met-ala) (EC 3.A.1.5.-), encoded by (DTOX_RS01890 and DTOX_RS02655 and DTOX_RS02225) or (DTOX_RS01790 and DTOX_RS01880) or (DTOX_RS01885 and DTOX_RS01785 and DTOX_RS02230 and DTOX_RS02650 and DTOX_RS01905) or (DTOX_RS01840 and DTOX_RS17350) or (DTOX_RS01680 and DTOX_RS02245 and DTOX_RS01760).
- H2O [cytosol] + ATP [cytosol] + gly-asn-L [extracellular space] => ADP [cytosol] + Phosphate [cytosol] + H+ [cytosol] + gly-asn-L [cytosol]. Dipeptide transport via ABC system (gly-asn) (EC 3.A.1.5.-), encoded by (DTOX_RS01890 and DTOX_RS02655 and DTOX_RS02225) or (DTOX_RS01790 and DTOX_RS01880) or (DTOX_RS01885 and DTOX_RS01785 and DTOX_RS02230 and DTOX_RS02650 and DTOX_RS01905) or (DTOX_RS01840 and DTOX_RS17350) or (DTOX_RS01680 and DTOX_RS02245 and DTOX_RS01760).
- H2O [cytosol] + ATP [cytosol] + Ala-His [extracellular space] => ADP [cytosol] + Phosphate [cytosol] + H+ [cytosol] + Ala-His [cytosol]. oligopeptide-transporting ATPase (EC 3.6.3.23, 3.A.1.5.-), encoded by (DTOX_RS01890 and DTOX_RS02655 and DTOX_RS02225) or (DTOX_RS01790 and DTOX_RS01880) or (DTOX_RS01885 and DTOX_RS01785 and DTOX_RS02230 and DTOX_RS02650 and DTOX_RS01905) or (DTOX_RS01840 and DTOX_RS17350) or (DTOX_RS01680 and DTOX_RS02245 and DTOX_RS01760).
- CO2 [extracellular space] <=> CO2 [cytosol]. CO2 transporter via diffusion, no gene assigned.
- 4-Hydroxy-benzylalcohol [cytosol] => 4-Hydroxy-benzylalcohol [extracellular space]. transport of 4-hydroxybenzyl alcohol [extraorganism-cytosol](passive), no gene assigned.
- Cl- [extracellular space] => Cl- [cytosol]. chlorideion transport out via diffusion, no gene assigned.
- H2O [cytosol] + ATP [cytosol] + Cu2+ [extracellular space] => ADP [cytosol] + Phosphate [cytosol] + Cu2+ [cytosol] + H+ [cytosol]. Copper transport via ABC system, encoded by DTOX_RS12465 and DTOX_RS10240.
- H2O [cytosol] + ATP [cytosol] + Cu2+ [cytosol] => ADP [cytosol] + Phosphate [cytosol] + Cu2+ [extracellular space] + H+ [cytosol]. Copper-transporting ATPase (EC 3.6.3.-, 3.6.3.4, 3.A.3.-.-), encoded by DTOX_RS12465 and DTOX_RS10240.
- H2O [cytosol] + ATP [cytosol] + Mg [extracellular space] => ADP [cytosol] + Phosphate [cytosol] + H+ [cytosol] + Mg [cytosol]. Mg2+-importing ATPase (EC 3.6.3.2, 7.2.2.m), no gene assigned.
- Mg [cytosol] <=> Mg [extracellular space]. magnesium transport in/out via permease (no H+) (EC 1.A.35.-.-), encoded by DTOX_RS15250.

Genes: DTOX_RS12465, DTOX_RS10240, DTOX_RS01890, DTOX_RS02655, DTOX_RS02225, DTOX_RS01790, DTOX_RS01880, DTOX_RS01885, DTOX_RS01785, DTOX_RS02230, DTOX_RS02650, DTOX_RS01905, DTOX_RS01840, DTOX_RS17350, DTOX_RS02245, DTOX_RS01680, DTOX_RS01760, DTOX_RS11675, DTOX_RS04885, DTOX_RS00180, DTOX_RS02505, DTOX_RS02535, DTOX_RS02530, DTOX_RS03740, DTOX_RS02730, DTOX_RS02685, DTOX_RS02735, DTOX_RS13715, DTOX_RS15250, DTOX_RS03540, DTOX_RS04710, DTOX_RS20905, DTOX_RS01210